Alternate Carbon and Nitrogen source, Dipeptide Metabolism in an organism or community that the file does not name
Subsystem of SRR9220433.asm1 (Gibbons-Lab/2021_microbiome_course_data), a genome-scale metabolic model of an organism or community that the file does not name. It holds 14 reactions and 2 genes.
The model file names no subsystems; reactions are grouped by the subsystem or pathway that their identifiers have in BiGG, VMH, KEGG or MetaCyc, so a group may be only a fragment of its pathway.

reaction | equation | compartment | EC | gene rule | PMID
1P2CBXLCYCL: 1 Pyrroline 2 carboxylate cyclation | 5-Amino-2-oxopentanoate ⇌ 1-Pyrroline-2-carboxylate + H2O + H+ | cytosol | - | none (spontaneous) | -
AMPTASEAH: Aminopeptidase  Ala His | L alaninylhistidine + H2O → L-Alanine + L-Histidine | cytosol | - | k141_113_65 or k141_86_27 | -
AMPTASEAL: Aminopeptidase  Ala Leu | L alaninylleucine + H2O → L-Alanine + L-Leucine | cytosol | - | k141_113_65 or k141_86_27 | -
LEULEULAPc: Hydrolysis of Leucylleucine in the small intestine for cellular uptake | H2O + Leucylleucine ⇌ 2 L-Leucine | cytosol | 3.4.13 | k141_113_65 or k141_86_27 | -
AMPTASEAT: Aminopeptidase  Ala Thr | L alaninylthreonine + H2O → L-Alanine + L-Threonine | cytosol | - | k141_113_65 or k141_86_27 | -
AMPTASEATRP: Aminopeptidase  Ala Trp | L alaninyltryptophan + H2O → L-Alanine + L-Tryptophan | cytosol | - | k141_113_65 or k141_86_27 | -
AMPTASEGGLN: Aminopeptidase  Gly Gln | L glycinylglutamine + H2O → L-Glutamine + Glycine | cytosol | - | k141_113_65 or k141_86_27 | -
AMPTASEGGLU: Aminopeptidase  Gly Glu | L glycinylglutamate + H2O → L-Glutamate + Glycine | cytosol | - | k141_113_65 or k141_86_27 | -
AMPTASEGM: Aminopeptidase  Gly Met | L Glycinylmethionine + H2O → Glycine + L-Methionine | cytosol | - | k141_113_65 or k141_86_27 | -
AMPTASEGS: Aminopeptidase  Gly Ser | L glycinylserine + H2O → Glycine + L-Serine | cytosol | - | k141_113_65 or k141_86_27 | -
AMPTASEHG: Aminopeptidase  His Gly | H2O + L histidinylglycine → Glycine + L-Histidine | cytosol | - | k141_113_65 or k141_86_27 | -
AMPTASEHH: Aminopeptidase  His His | H2O + L histidinylhistidine → 2 L-Histidine | cytosol | - | k141_113_65 or k141_86_27 | -
GLYGLYCNc: Hydrolysis of glycylycine for uptake | Glycylglycine + H2O → 2 Glycine | cytosol | - | k141_113_65 or k141_86_27 | -
GLYPHEHYc: Hydrolysis of glycylphenylalanine | Glycylphenylalanine + H2O → Glycine + L-Phenylalanine | cytosol | 3.4.11.2 | k141_113_65 or k141_86_27 | -

Genes: k141_113_65, k141_86_27